B_producta (DriesClose/Validation-PaRMMoSaHN): adenosylcobalamin biosynthesis from adenosylcobinamide-GDP I
Organism: an organism or community that the file does not name
6 reactions and 2 genes.

- Nicotinate ribonucleotide + Dimethylbenzimidazole <=> H+ + Niacin + alpha-Ribazole 5'-phosphate in the cytosol. Nicotinate-nucleotide:dimethylbenzimidazole phospho-D-ribosyltransferase (EC 2.4.2.21), encoded by OCPOBL_05660.
- H2O + alpha-Ribazole 5'-phosphate => Phosphate + alpha-Ribazole in the cytosol. alpha-ribazole 5-phosphate phosphatase (EC 3.1.3.73), no gene assigned.
- alpha-Ribazole + Adenosylcobinamide-GDP <=> H+ + GMP + Calomide in the cytosol. Adenosylcobalamin 5'-phosphate synthase (EC 2.7.8.26), encoded by OCPOBL_05670.
- Nicotinate ribonucleotide + 5-hydroxybenzimidazole => H+ + Niacin + N1-(5-Phospho-alpha-D-ribosyl)-5-hydroxybenzimidazole in the cytosol. Nicotinate-nucleotide 5-hydroxybenzimidazole phosphoribosyltransferase (EC 2.4.2.21), encoded by OCPOBL_05660.
- Adenosylcobinamide-GDP + N1-(5-Phospho-alpha-D-ribosyl)-5-hydroxybenzimidazole => H+ + GMP + Coalpha-[alpha-(5-hydroxybenzimidazolyl)]-Cobeta-adenosylcobamide 5'-phosphate in the cytosol. adenosylcobinamide-GDP ribazoletransferase (EC 2.7.8.26), encoded by OCPOBL_05670.
- H2O + Coalpha-[alpha-(5-hydroxybenzimidazolyl)]-Cobeta-adenosylcobamide 5'-phosphate => Phosphate + Coalpha-[alpha-(5-hydroxybenzimidazolyl)]-Cobeta-adenosylcobamide in the cytosol. adenosylcobalamin/?-ribazole phosphatase (EC 3.1.3.73), no gene assigned.

Genes: OCPOBL_05660, OCPOBL_05670